One subsystem of Stanieria-Cyanosphaera (paromita98/RECONSTRUCTION-OF-GENOME-SCALE-METABOLIC-MODEL), a genome-scale metabolic model of Stanieria cyanosphaera: 5 reactions and 2 genes.

1. Isopentenyl-diphosphate delta3-delta2-isomerase, EC 5.3.3.2
   Isopentenyldiphosphate <-> DMAPP  (cytosol)
   Genes: NC_019748_1_2074871_2075827

2. Dimethylallyl-diphosphate:isopentenyl-diphosphate, EC 2.5.1.1
   Isopentenyldiphosphate + DMAPP <-> PPi + H+ + Geranyldiphosphate  (cytosol)
   Genes: NC_019748_1_3884174_3885055

3. Geranyl-diphosphate:isopentenyl-diphosphate geranyltrans-transferase, EC 2.5.1.10
   Isopentenyldiphosphate + Geranyldiphosphate -> PPi + H+ + Farnesyldiphosphate  (cytosol)

4. trans,trans-Farnesyl-diphosphate diphosphohydrolase, EC 3.1.7.6
   H2O + Farnesyldiphosphate -> PPi + H+ + 2-trans,6-trans-Farnesol  (cytosol)

5. Isopentenyl phosphate isomerase, EC 5.3.3.2
   Isopentenyl phosphate <-> DMAP  (cytosol)
   Genes: NC_019748_1_2074871_2075827

Subsystem: all-trans-farnesol biosynthesis